One subsystem of GCA_013393365.1 (dienerlab/2026_strain_course), a genome-scale metabolic model of an organism or community that the file does not name: 4 reactions and 2 genes.

reaction | equation | compartment | EC | gene rule | PMID
5-Methyltetrahydropteroyltri-L-glutamate:L-homocysteine S-methyltransferase | Homocysteine + 5-Methyltetrahydropteroyltri-L-glutamate → L-Methionine + Tetrahydropteroyltri-L-glutamate | cytosol | 2.1.1.14 | - | -
ATP:L-methionine S-adenosyltransferase | H2O + ATP + L-Methionine → PPi + Phosphate + H+ + S-Adenosyl-L-methionine | cytosol | 2.5.1.6 | AP022321_1_970 | -
5-methyltetrahydropteroyltri-L-glutamate:L-selenohomocysteine Se-methyltransferase | 5-Methyltetrahydropteroyltri-L-glutamate + Selenohomocysteine ⇌ Tetrahydropteroyltri-L-glutamate + Selenomethionine | cytosol | 2.1.1.13 | AP022321_1_1881 | -
ATP:L-selenomethione S-adenosyltransferase | H2O + ATP + Selenomethionine → PPi + Phosphate + H+ + Se-Adenosylselenomethionine | cytosol | 2.5.1.6 | AP022321_1_970 | -

Subsystem: S-adenosyl-L-methionine salvage I